ecYeastGEM_Std (SysBioChalmers/workshops): Steroid biosynthesis (part 1 of 3)
Organism: Saccharomyces cerevisiae S288C
374 reactions and 25 genes.

- ergosta-5,7,22,24(28)-tetraen-3beta-ol [endoplasmic reticulum] + H+ [endoplasmic reticulum] + NADPH [endoplasmic reticulum] + 0.00040219 prot_P25340 [cytoplasm] → ergosterol [endoplasmic reticulum] + NADP(+) [endoplasmic reticulum]. C-s24 sterol reductase (No1), encoded by ERG4 [YGL012W].
- (S)-2,3-epoxysqualene + 0.14343 prot_P38604 → lanosterol in the cytoplasm. lanosterol synthase (No1), encoded by ERG7 [YHR072W].
- 2 H+ + lanosterol + 3 NADPH + 3 oxygen + 8.1699e-05 prot_P10614 + 8.1699e-05 prot_P16603 → 4,4-dimethyl-5alpha-cholesta-8,14,24-trien-3beta-ol + formate + 4 H2O + 3 NADP(+) in the cytoplasm. cytochrome P450 lanosterol 14-alpha-demethylase (NADP) (No1), encoded by ERG11 [YHR007C] and NCP1 [YHR042W].
- 4,4-dimethyl-5alpha-cholesta-8,14,24-trien-3beta-ol + H+ + NADPH + 0.00429 prot_P32462 → 14-demethyllanosterol + NADP(+) in the cytoplasm. C-14 sterol reductase (No1), encoded by ERG24 [YNL280C].
- 14-demethyllanosterol + 3 H+ + 3 NADPH + 3 oxygen + 3.0068e-07 prot_P53045 → 4beta-methylzymosterol-4alpha-carboxylic acid + 4 H2O + 3 NADP(+) in the cytoplasm. C-4 sterol methyl oxidase (4,4-dimethylzymosterol) (No1), encoded by ERG25 [YGR060W].
- 4beta-methylzymosterol-4alpha-carboxylic acid + NAD + 2.3304e-08 prot_P53199 → 3-dehydro-4-methylzymosterol + carbon dioxide + H+ + NADH in the cytoplasm. C-3 sterol dehydrogenase (4-methylzymosterol) (No1), encoded by ERG26 [YGL001C].
- 3-dehydro-4-methylzymosterol + H+ + NADPH + 0.00038052 prot_Q12452 → 4alpha-methylzymosterol + NADP(+) in the cytoplasm. C-3 sterol keto reductase (4-methylzymosterol) (No1), encoded by ERG27 [YLR100W].
- 4alpha-methylzymosterol + H+ + NADPH + oxygen + 3.0068e-07 prot_P53045 → H2O + NADP(+) + zymosterol intermediate 1a in the cytoplasm. C-4 methyl sterol oxidase (No1), encoded by ERG25 [YGR060W].
- NADP(+) + zymosterol intermediate 1c + 2.3304e-08 prot_P53199 → carbon dioxide + H+ + NADPH + zymosterol intermediate 2 in the cytoplasm. C-3 sterol dehydrogenase (No1), encoded by ERG26 [YGL001C].
- H+ + NADPH + zymosterol intermediate 2 + 0.00038052 prot_Q12452 → NADP(+) + zymosterol in the cytoplasm. C-3 sterol keto reductase (zymosterol) (No1), encoded by ERG27 [YLR100W].
- S-adenosyl-L-methionine + zymosterol + 0.025253 prot_P25087 → fecosterol + H+ + S-adenosyl-L-homocysteine in the cytoplasm. S-adenosyl-methionine delta-24-sterol-c-methyltransferase (No1), encoded by ERG6 [YML008C].
- fecosterol + 1.6633e-08 prot_P32352 → episterol in the cytoplasm. C-8 sterol isomerase (No1), encoded by ERG2 [YMR202W].
- episterol + H+ + NADPH + oxygen + 0.018519 prot_P32353 → ergosta-5,7,24(28)-trien-3beta-ol + 2 H2O + NADP(+) in the cytoplasm. C-5 sterol desaturase (No1), encoded by ERG3 [YLR056W].
- ergosta-5,7,24(28)-trien-3beta-ol + H+ + NADPH + oxygen + 0.018519 prot_P54781 → ergosta-5,7,22,24(28)-tetraen-3beta-ol + 2 H2O + NADP(+) in the cytoplasm. C-22 sterol desaturase (NADP) (No1), encoded by ERG5 [YMR015C].
- H+ + NADPH + oxygen + zymosterol intermediate 1a + 3.0068e-07 prot_P53045 → 2 H2O + NADP(+) + zymosterol intermediate 1b in the cytoplasm. C-4 methyl sterol oxidase (No1), encoded by ERG25 [YGR060W].
- H+ + NADPH + oxygen + zymosterol intermediate 1b + 3.0068e-07 prot_P53045 → H2O + NADP(+) + zymosterol intermediate 1c in the cytoplasm. C-4 methyl sterol oxidase (No1), encoded by ERG25 [YGR060W].
- H+ [endoplasmic reticulum] + NADH [endoplasmic reticulum] + oxygen [endoplasmic reticulum] + squalene [endoplasmic reticulum] + 0.003655 prot_P32476 [cytoplasm] → (S)-2,3-epoxysqualene [endoplasmic reticulum] + H2O [endoplasmic reticulum] + NAD [endoplasmic reticulum]. squalene epoxidase (NAD) (No1), encoded by ERG1 [YGR175C].
- H+ [endoplasmic reticulum] + NADPH [endoplasmic reticulum] + oxygen [endoplasmic reticulum] + squalene [endoplasmic reticulum] + 0.003655 prot_P32476 [cytoplasm] → (S)-2,3-epoxysqualene [endoplasmic reticulum] + H2O [endoplasmic reticulum] + NADP(+) [endoplasmic reticulum]. squalene epoxidase (NADP) (No1), encoded by ERG1 [YGR175C].
- 2 farnesyl diphosphate + H+ + NADPH + 0.00016835 prot_P29704 → 2 diphosphate + NADP(+) + squalene in the cytoplasm. squalene synthase (No1), encoded by ERG9 [YHR190W].
- oleoyl-CoA + 1-acyl-sn-glycerol 3-phosphate (16:0) → pmet_r_2340 in the lipid particle. 1-acyl-sn-glycerol-3-phosphate acyltransferase (1-16:0, 2-18:1), lipid particle (arm), encoded by SLC1 [YDL052C] or TGL4 [YKR089C] or TGL5 [YOR081C].
- 0.0037037 prot_P33333 [cytoplasm] + pmet_r_2340 [lipid particle] → coenzyme A [lipid particle] + phosphatidate (1-16:0, 2-18:1) [lipid particle]. 1-acyl-sn-glycerol-3-phosphate acyltransferase (1-16:0, 2-18:1), lipid particle (No1), encoded by SLC1 [YDL052C].
- pmet_r_2340 [lipid particle] + 2.2584e-05 prot_P36165 [cytoplasm] → coenzyme A [lipid particle] + phosphatidate (1-16:0, 2-18:1) [lipid particle]. 1-acyl-sn-glycerol-3-phosphate acyltransferase (1-16:0, 2-18:1), lipid particle (No2), encoded by TGL4 [YKR089C].
- pmet_r_2340 [lipid particle] + 2.2584e-05 prot_Q12043 [cytoplasm] → coenzyme A [lipid particle] + phosphatidate (1-16:0, 2-18:1) [lipid particle]. 1-acyl-sn-glycerol-3-phosphate acyltransferase (1-16:0, 2-18:1), lipid particle (No3), encoded by TGL5 [YOR081C].
- oleoyl-CoA + 1-acyl-sn-glycerol 3-phosphate (16:1) → pmet_r_2341 in the lipid particle. 1-acyl-sn-glycerol-3-phosphate acyltransferase (1-16:1, 2-18:1), lipid particle (arm), encoded by SLC1 [YDL052C] or TGL4 [YKR089C] or TGL5 [YOR081C].
- 0.0037037 prot_P33333 [cytoplasm] + pmet_r_2341 [lipid particle] → coenzyme A [lipid particle] + phosphatidate (1-16:1, 2-18:1) [lipid particle]. 1-acyl-sn-glycerol-3-phosphate acyltransferase (1-16:1, 2-18:1), lipid particle (No1), encoded by SLC1 [YDL052C].
- 2.2584e-05 prot_P36165 [cytoplasm] + pmet_r_2341 [lipid particle] → coenzyme A [lipid particle] + phosphatidate (1-16:1, 2-18:1) [lipid particle]. 1-acyl-sn-glycerol-3-phosphate acyltransferase (1-16:1, 2-18:1), lipid particle (No2), encoded by TGL4 [YKR089C].
- 2.2584e-05 prot_Q12043 [cytoplasm] + pmet_r_2341 [lipid particle] → coenzyme A [lipid particle] + phosphatidate (1-16:1, 2-18:1) [lipid particle]. 1-acyl-sn-glycerol-3-phosphate acyltransferase (1-16:1, 2-18:1), lipid particle (No3), encoded by TGL5 [YOR081C].
- oleoyl-CoA + 1-acyl-sn-glycerol 3-phosphate (18:0) → pmet_r_2342 in the lipid particle. 1-acyl-sn-glycerol-3-phosphate acyltransferase (1-18:0, 2-18:1), lipid particle (arm), encoded by SLC1 [YDL052C] or TGL4 [YKR089C] or TGL5 [YOR081C].
- 0.0037037 prot_P33333 [cytoplasm] + pmet_r_2342 [lipid particle] → coenzyme A [lipid particle] + phosphatidate (1-18:0, 2-18:1) [lipid particle]. 1-acyl-sn-glycerol-3-phosphate acyltransferase (1-18:0, 2-18:1), lipid particle (No1), encoded by SLC1 [YDL052C].
- 2.2584e-05 prot_P36165 [cytoplasm] + pmet_r_2342 [lipid particle] → coenzyme A [lipid particle] + phosphatidate (1-18:0, 2-18:1) [lipid particle]. 1-acyl-sn-glycerol-3-phosphate acyltransferase (1-18:0, 2-18:1), lipid particle (No2), encoded by TGL4 [YKR089C].
- 2.2584e-05 prot_Q12043 [cytoplasm] + pmet_r_2342 [lipid particle] → coenzyme A [lipid particle] + phosphatidate (1-18:0, 2-18:1) [lipid particle]. 1-acyl-sn-glycerol-3-phosphate acyltransferase (1-18:0, 2-18:1), lipid particle (No3), encoded by TGL5 [YOR081C].
- oleoyl-CoA + 1-acyl-sn-glycerol 3-phosphate (18:1) → pmet_r_2343 in the lipid particle. 1-acyl-sn-glycerol-3-phosphate acyltransferase (1-18:1, 2-18:1), lipid particle (arm), encoded by SLC1 [YDL052C] or TGL4 [YKR089C] or TGL5 [YOR081C].
- 0.0037037 prot_P33333 [cytoplasm] + pmet_r_2343 [lipid particle] → coenzyme A [lipid particle] + phosphatidate (1-18:1, 2-18:1) [lipid particle]. 1-acyl-sn-glycerol-3-phosphate acyltransferase (1-18:1, 2-18:1), lipid particle (No1), encoded by SLC1 [YDL052C].
- 2.2584e-05 prot_P36165 [cytoplasm] + pmet_r_2343 [lipid particle] → coenzyme A [lipid particle] + phosphatidate (1-18:1, 2-18:1) [lipid particle]. 1-acyl-sn-glycerol-3-phosphate acyltransferase (1-18:1, 2-18:1), lipid particle (No2), encoded by TGL4 [YKR089C].
- 2.2584e-05 prot_Q12043 [cytoplasm] + pmet_r_2343 [lipid particle] → coenzyme A [lipid particle] + phosphatidate (1-18:1, 2-18:1) [lipid particle]. 1-acyl-sn-glycerol-3-phosphate acyltransferase (1-18:1, 2-18:1), lipid particle (No3), encoded by TGL5 [YOR081C].
- palmitoyl-CoA + diglyceride (1-16:0, 2-16:1) → pmet_r_2368 in the endoplasmic reticulum membrane. diacylglycerol acyltransferase (1-16:0, 2-16:1, 3-16:0), ER membrane (arm), encoded by ARE1 [YCR048W] or ARE2 [YNR019W] or DGA1 [YOR245C].
- 2.69e-08 prot_P25628 [cytoplasm] + pmet_r_2368 [endoplasmic reticulum membrane] → coenzyme A [endoplasmic reticulum membrane] + triglyceride (1-16:0, 2-16:1, 3-16:0) [endoplasmic reticulum membrane]. diacylglycerol acyltransferase (1-16:0, 2-16:1, 3-16:0), ER membrane (No1), encoded by ARE1 [YCR048W].
- 2.69e-08 prot_P53629 [cytoplasm] + pmet_r_2368 [endoplasmic reticulum membrane] → coenzyme A [endoplasmic reticulum membrane] + triglyceride (1-16:0, 2-16:1, 3-16:0) [endoplasmic reticulum membrane]. diacylglycerol acyltransferase (1-16:0, 2-16:1, 3-16:0), ER membrane (No2), encoded by ARE2 [YNR019W].
- pmet_r_2368 [endoplasmic reticulum membrane] + 0.00030193 prot_Q08650 [cytoplasm] → coenzyme A [endoplasmic reticulum membrane] + triglyceride (1-16:0, 2-16:1, 3-16:0) [endoplasmic reticulum membrane]. diacylglycerol acyltransferase (1-16:0, 2-16:1, 3-16:0), ER membrane (No3), encoded by DGA1 [YOR245C].
- palmitoyl-CoA + diglyceride (1-16:0, 2-18:1) → pmet_r_2369 in the endoplasmic reticulum membrane. diacylglycerol acyltransferase (1-16:0, 2-18:1, 3-16:0), ER membrane (arm), encoded by ARE1 [YCR048W] or ARE2 [YNR019W] or DGA1 [YOR245C].
- 2.69e-08 prot_P25628 [cytoplasm] + pmet_r_2369 [endoplasmic reticulum membrane] → coenzyme A [endoplasmic reticulum membrane] + triglyceride (1-16:0, 2-18:1, 3-16:0) [endoplasmic reticulum membrane]. diacylglycerol acyltransferase (1-16:0, 2-18:1, 3-16:0), ER membrane (No1), encoded by ARE1 [YCR048W].
- 2.69e-08 prot_P53629 [cytoplasm] + pmet_r_2369 [endoplasmic reticulum membrane] → coenzyme A [endoplasmic reticulum membrane] + triglyceride (1-16:0, 2-18:1, 3-16:0) [endoplasmic reticulum membrane]. diacylglycerol acyltransferase (1-16:0, 2-18:1, 3-16:0), ER membrane (No2), encoded by ARE2 [YNR019W].
- 0.00030193 prot_Q08650 [cytoplasm] + pmet_r_2369 [endoplasmic reticulum membrane] → coenzyme A [endoplasmic reticulum membrane] + triglyceride (1-16:0, 2-18:1, 3-16:0) [endoplasmic reticulum membrane]. diacylglycerol acyltransferase (1-16:0, 2-18:1, 3-16:0), ER membrane (No3), encoded by DGA1 [YOR245C].
- palmitoyl-CoA + diglyceride (1-16:1, 2-16:1) → pmet_r_2370 in the endoplasmic reticulum membrane. diacylglycerol acyltransferase (1-16:1, 2-16:1, 3-16:0), ER membrane (arm), encoded by ARE1 [YCR048W] or ARE2 [YNR019W] or DGA1 [YOR245C].
- 2.69e-08 prot_P25628 [cytoplasm] + pmet_r_2370 [endoplasmic reticulum membrane] → coenzyme A [endoplasmic reticulum membrane] + triglyceride (1-16:1, 2-16:1, 3-16:0) [endoplasmic reticulum membrane]. diacylglycerol acyltransferase (1-16:1, 2-16:1, 3-16:0), ER membrane (No1), encoded by ARE1 [YCR048W].
- 2.69e-08 prot_P53629 [cytoplasm] + pmet_r_2370 [endoplasmic reticulum membrane] → coenzyme A [endoplasmic reticulum membrane] + triglyceride (1-16:1, 2-16:1, 3-16:0) [endoplasmic reticulum membrane]. diacylglycerol acyltransferase (1-16:1, 2-16:1, 3-16:0), ER membrane (No2), encoded by ARE2 [YNR019W].
- 0.00030193 prot_Q08650 [cytoplasm] + pmet_r_2370 [endoplasmic reticulum membrane] → coenzyme A [endoplasmic reticulum membrane] + triglyceride (1-16:1, 2-16:1, 3-16:0) [endoplasmic reticulum membrane]. diacylglycerol acyltransferase (1-16:1, 2-16:1, 3-16:0), ER membrane (No3), encoded by DGA1 [YOR245C].
- palmitoyl-CoA + diglyceride (1-16:1, 2-18:1) → pmet_r_2371 in the endoplasmic reticulum membrane. diacylglycerol acyltransferase (1-16:1, 2-18:1, 3-16:0), ER membrane (arm), encoded by ARE1 [YCR048W] or ARE2 [YNR019W] or DGA1 [YOR245C].
- 2.69e-08 prot_P25628 [cytoplasm] + pmet_r_2371 [endoplasmic reticulum membrane] → coenzyme A [endoplasmic reticulum membrane] + triglyceride (1-16:1, 2-18:1, 3-16:0) [endoplasmic reticulum membrane]. diacylglycerol acyltransferase (1-16:1, 2-18:1, 3-16:0), ER membrane (No1), encoded by ARE1 [YCR048W].
- 2.69e-08 prot_P53629 [cytoplasm] + pmet_r_2371 [endoplasmic reticulum membrane] → coenzyme A [endoplasmic reticulum membrane] + triglyceride (1-16:1, 2-18:1, 3-16:0) [endoplasmic reticulum membrane]. diacylglycerol acyltransferase (1-16:1, 2-18:1, 3-16:0), ER membrane (No2), encoded by ARE2 [YNR019W].
- 0.00030193 prot_Q08650 [cytoplasm] + pmet_r_2371 [endoplasmic reticulum membrane] → coenzyme A [endoplasmic reticulum membrane] + triglyceride (1-16:1, 2-18:1, 3-16:0) [endoplasmic reticulum membrane]. diacylglycerol acyltransferase (1-16:1, 2-18:1, 3-16:0), ER membrane (No3), encoded by DGA1 [YOR245C].
- palmitoyl-CoA + diglyceride (1-18:0, 2-16:1) → pmet_r_2372 in the endoplasmic reticulum membrane. diacylglycerol acyltransferase (1-18:0, 2-16:1, 3-16:0), ER membrane (arm), encoded by ARE1 [YCR048W] or ARE2 [YNR019W] or DGA1 [YOR245C].
- 2.69e-08 prot_P25628 [cytoplasm] + pmet_r_2372 [endoplasmic reticulum membrane] → coenzyme A [endoplasmic reticulum membrane] + triglyceride (1-18:0, 2-16:1, 3-16:0) [endoplasmic reticulum membrane]. diacylglycerol acyltransferase (1-18:0, 2-16:1, 3-16:0), ER membrane (No1), encoded by ARE1 [YCR048W].
- 2.69e-08 prot_P53629 [cytoplasm] + pmet_r_2372 [endoplasmic reticulum membrane] → coenzyme A [endoplasmic reticulum membrane] + triglyceride (1-18:0, 2-16:1, 3-16:0) [endoplasmic reticulum membrane]. diacylglycerol acyltransferase (1-18:0, 2-16:1, 3-16:0), ER membrane (No2), encoded by ARE2 [YNR019W].
- 0.00030193 prot_Q08650 [cytoplasm] + pmet_r_2372 [endoplasmic reticulum membrane] → coenzyme A [endoplasmic reticulum membrane] + triglyceride (1-18:0, 2-16:1, 3-16:0) [endoplasmic reticulum membrane]. diacylglycerol acyltransferase (1-18:0, 2-16:1, 3-16:0), ER membrane (No3), encoded by DGA1 [YOR245C].
- palmitoyl-CoA + diglyceride (1-18:0, 2-18:1) → pmet_r_2373 in the endoplasmic reticulum membrane. diacylglycerol acyltransferase (1-18:0, 2-18:1, 3-16:0), ER membrane (arm), encoded by ARE1 [YCR048W] or ARE2 [YNR019W] or DGA1 [YOR245C].
- 2.69e-08 prot_P25628 [cytoplasm] + pmet_r_2373 [endoplasmic reticulum membrane] → coenzyme A [endoplasmic reticulum membrane] + triglyceride (1-18:0, 2-18:1, 3-16:0) [endoplasmic reticulum membrane]. diacylglycerol acyltransferase (1-18:0, 2-18:1, 3-16:0), ER membrane (No1), encoded by ARE1 [YCR048W].
- 2.69e-08 prot_P53629 [cytoplasm] + pmet_r_2373 [endoplasmic reticulum membrane] → coenzyme A [endoplasmic reticulum membrane] + triglyceride (1-18:0, 2-18:1, 3-16:0) [endoplasmic reticulum membrane]. diacylglycerol acyltransferase (1-18:0, 2-18:1, 3-16:0), ER membrane (No2), encoded by ARE2 [YNR019W].
- 0.00030193 prot_Q08650 [cytoplasm] + pmet_r_2373 [endoplasmic reticulum membrane] → coenzyme A [endoplasmic reticulum membrane] + triglyceride (1-18:0, 2-18:1, 3-16:0) [endoplasmic reticulum membrane]. diacylglycerol acyltransferase (1-18:0, 2-18:1, 3-16:0), ER membrane (No3), encoded by DGA1 [YOR245C].
- palmitoyl-CoA + diglyceride (1-18:1, 2-16:1) → pmet_r_2374 in the endoplasmic reticulum membrane. diacylglycerol acyltransferase (1-18:1, 2-16:1, 3-16:0), ER membrane (arm), encoded by ARE1 [YCR048W] or ARE2 [YNR019W] or DGA1 [YOR245C].
- 2.69e-08 prot_P25628 [cytoplasm] + pmet_r_2374 [endoplasmic reticulum membrane] → coenzyme A [endoplasmic reticulum membrane] + triglyceride (1-18:1, 2-16:1, 3-16:0) [endoplasmic reticulum membrane]. diacylglycerol acyltransferase (1-18:1, 2-16:1, 3-16:0), ER membrane (No1), encoded by ARE1 [YCR048W].
- 2.69e-08 prot_P53629 [cytoplasm] + pmet_r_2374 [endoplasmic reticulum membrane] → coenzyme A [endoplasmic reticulum membrane] + triglyceride (1-18:1, 2-16:1, 3-16:0) [endoplasmic reticulum membrane]. diacylglycerol acyltransferase (1-18:1, 2-16:1, 3-16:0), ER membrane (No2), encoded by ARE2 [YNR019W].
- 0.00030193 prot_Q08650 [cytoplasm] + pmet_r_2374 [endoplasmic reticulum membrane] → coenzyme A [endoplasmic reticulum membrane] + triglyceride (1-18:1, 2-16:1, 3-16:0) [endoplasmic reticulum membrane]. diacylglycerol acyltransferase (1-18:1, 2-16:1, 3-16:0), ER membrane (No3), encoded by DGA1 [YOR245C].
- palmitoyl-CoA + diglyceride (1-18:1, 2-18:1) → pmet_r_2375 in the endoplasmic reticulum membrane. diacylglycerol acyltransferase (1-18:1, 2-18:1, 3-16:0), ER membrane (arm), encoded by ARE1 [YCR048W] or ARE2 [YNR019W] or DGA1 [YOR245C].
- 2.69e-08 prot_P25628 [cytoplasm] + pmet_r_2375 [endoplasmic reticulum membrane] → coenzyme A [endoplasmic reticulum membrane] + triglyceride (1-18:1, 2-18:1, 3-16:0) [endoplasmic reticulum membrane]. diacylglycerol acyltransferase (1-18:1, 2-18:1, 3-16:0), ER membrane (No1), encoded by ARE1 [YCR048W].
- 2.69e-08 prot_P53629 [cytoplasm] + pmet_r_2375 [endoplasmic reticulum membrane] → coenzyme A [endoplasmic reticulum membrane] + triglyceride (1-18:1, 2-18:1, 3-16:0) [endoplasmic reticulum membrane]. diacylglycerol acyltransferase (1-18:1, 2-18:1, 3-16:0), ER membrane (No2), encoded by ARE2 [YNR019W].
- 0.00030193 prot_Q08650 [cytoplasm] + pmet_r_2375 [endoplasmic reticulum membrane] → coenzyme A [endoplasmic reticulum membrane] + triglyceride (1-18:1, 2-18:1, 3-16:0) [endoplasmic reticulum membrane]. diacylglycerol acyltransferase (1-18:1, 2-18:1, 3-16:0), ER membrane (No3), encoded by DGA1 [YOR245C].
- stearoyl-CoA + diglyceride (1-16:0, 2-16:1) → pmet_r_2384 in the endoplasmic reticulum membrane. diacylglycerol acyltransferase (1-16:0, 2-16:1, 3-18:0), ER membrane (arm), encoded by ARE1 [YCR048W] or ARE2 [YNR019W] or DGA1 [YOR245C].
- 2.69e-08 prot_P25628 [cytoplasm] + pmet_r_2384 [endoplasmic reticulum membrane] → coenzyme A [endoplasmic reticulum membrane] + triglyceride (1-16:0, 2-16:1, 3-18:0) [endoplasmic reticulum membrane]. diacylglycerol acyltransferase (1-16:0, 2-16:1, 3-18:0), ER membrane (No1), encoded by ARE1 [YCR048W].
- 2.69e-08 prot_P53629 [cytoplasm] + pmet_r_2384 [endoplasmic reticulum membrane] → coenzyme A [endoplasmic reticulum membrane] + triglyceride (1-16:0, 2-16:1, 3-18:0) [endoplasmic reticulum membrane]. diacylglycerol acyltransferase (1-16:0, 2-16:1, 3-18:0), ER membrane (No2), encoded by ARE2 [YNR019W].
- 0.00030193 prot_Q08650 [cytoplasm] + pmet_r_2384 [endoplasmic reticulum membrane] → coenzyme A [endoplasmic reticulum membrane] + triglyceride (1-16:0, 2-16:1, 3-18:0) [endoplasmic reticulum membrane]. diacylglycerol acyltransferase (1-16:0, 2-16:1, 3-18:0), ER membrane (No3), encoded by DGA1 [YOR245C].
- stearoyl-CoA + diglyceride (1-16:0, 2-18:1) → pmet_r_2385 in the endoplasmic reticulum membrane. diacylglycerol acyltransferase (1-16:0, 2-18:1, 3-18:0), ER membrane (arm), encoded by ARE1 [YCR048W] or ARE2 [YNR019W] or DGA1 [YOR245C].
- 2.69e-08 prot_P25628 [cytoplasm] + pmet_r_2385 [endoplasmic reticulum membrane] → coenzyme A [endoplasmic reticulum membrane] + triglyceride (1-16:0, 2-18:1, 3-18:0) [endoplasmic reticulum membrane]. diacylglycerol acyltransferase (1-16:0, 2-18:1, 3-18:0), ER membrane (No1), encoded by ARE1 [YCR048W].
- 2.69e-08 prot_P53629 [cytoplasm] + pmet_r_2385 [endoplasmic reticulum membrane] → coenzyme A [endoplasmic reticulum membrane] + triglyceride (1-16:0, 2-18:1, 3-18:0) [endoplasmic reticulum membrane]. diacylglycerol acyltransferase (1-16:0, 2-18:1, 3-18:0), ER membrane (No2), encoded by ARE2 [YNR019W].
- 0.00030193 prot_Q08650 [cytoplasm] + pmet_r_2385 [endoplasmic reticulum membrane] → coenzyme A [endoplasmic reticulum membrane] + triglyceride (1-16:0, 2-18:1, 3-18:0) [endoplasmic reticulum membrane]. diacylglycerol acyltransferase (1-16:0, 2-18:1, 3-18:0), ER membrane (No3), encoded by DGA1 [YOR245C].
- stearoyl-CoA + diglyceride (1-16:1, 2-16:1) → pmet_r_2386 in the endoplasmic reticulum membrane. diacylglycerol acyltransferase (1-16:1, 2-16:1, 3-18:0), ER membrane (arm), encoded by ARE1 [YCR048W] or ARE2 [YNR019W] or DGA1 [YOR245C].
- 2.69e-08 prot_P25628 [cytoplasm] + pmet_r_2386 [endoplasmic reticulum membrane] → coenzyme A [endoplasmic reticulum membrane] + triglyceride (1-16:1, 2-16:1, 3-18:0) [endoplasmic reticulum membrane]. diacylglycerol acyltransferase (1-16:1, 2-16:1, 3-18:0), ER membrane (No1), encoded by ARE1 [YCR048W].
- 2.69e-08 prot_P53629 [cytoplasm] + pmet_r_2386 [endoplasmic reticulum membrane] → coenzyme A [endoplasmic reticulum membrane] + triglyceride (1-16:1, 2-16:1, 3-18:0) [endoplasmic reticulum membrane]. diacylglycerol acyltransferase (1-16:1, 2-16:1, 3-18:0), ER membrane (No2), encoded by ARE2 [YNR019W].
- 0.00030193 prot_Q08650 [cytoplasm] + pmet_r_2386 [endoplasmic reticulum membrane] → coenzyme A [endoplasmic reticulum membrane] + triglyceride (1-16:1, 2-16:1, 3-18:0) [endoplasmic reticulum membrane]. diacylglycerol acyltransferase (1-16:1, 2-16:1, 3-18:0), ER membrane (No3), encoded by DGA1 [YOR245C].
- stearoyl-CoA + diglyceride (1-16:1, 2-18:1) → pmet_r_2387 in the endoplasmic reticulum membrane. diacylglycerol acyltransferase (1-16:1, 2-18:1, 3-18:0), ER membrane (arm), encoded by ARE1 [YCR048W] or ARE2 [YNR019W] or DGA1 [YOR245C].
- 2.69e-08 prot_P25628 [cytoplasm] + pmet_r_2387 [endoplasmic reticulum membrane] → coenzyme A [endoplasmic reticulum membrane] + triglyceride (1-16:1, 2-18:1, 3-18:0) [endoplasmic reticulum membrane]. diacylglycerol acyltransferase (1-16:1, 2-18:1, 3-18:0), ER membrane (No1), encoded by ARE1 [YCR048W].
- 2.69e-08 prot_P53629 [cytoplasm] + pmet_r_2387 [endoplasmic reticulum membrane] → coenzyme A [endoplasmic reticulum membrane] + triglyceride (1-16:1, 2-18:1, 3-18:0) [endoplasmic reticulum membrane]. diacylglycerol acyltransferase (1-16:1, 2-18:1, 3-18:0), ER membrane (No2), encoded by ARE2 [YNR019W].
- 0.00030193 prot_Q08650 [cytoplasm] + pmet_r_2387 [endoplasmic reticulum membrane] → coenzyme A [endoplasmic reticulum membrane] + triglyceride (1-16:1, 2-18:1, 3-18:0) [endoplasmic reticulum membrane]. diacylglycerol acyltransferase (1-16:1, 2-18:1, 3-18:0), ER membrane (No3), encoded by DGA1 [YOR245C].
- stearoyl-CoA + diglyceride (1-18:0, 2-16:1) → pmet_r_2388 in the endoplasmic reticulum membrane. diacylglycerol acyltransferase (1-18:0, 2-16:1, 3-18:0), ER membrane (arm), encoded by ARE1 [YCR048W] or ARE2 [YNR019W] or DGA1 [YOR245C].
- 2.69e-08 prot_P25628 [cytoplasm] + pmet_r_2388 [endoplasmic reticulum membrane] → coenzyme A [endoplasmic reticulum membrane] + triglyceride (1-18:0, 2-16:1, 3-18:0) [endoplasmic reticulum membrane]. diacylglycerol acyltransferase (1-18:0, 2-16:1, 3-18:0), ER membrane (No1), encoded by ARE1 [YCR048W].
- 2.69e-08 prot_P53629 [cytoplasm] + pmet_r_2388 [endoplasmic reticulum membrane] → coenzyme A [endoplasmic reticulum membrane] + triglyceride (1-18:0, 2-16:1, 3-18:0) [endoplasmic reticulum membrane]. diacylglycerol acyltransferase (1-18:0, 2-16:1, 3-18:0), ER membrane (No2), encoded by ARE2 [YNR019W].
- 0.00030193 prot_Q08650 [cytoplasm] + pmet_r_2388 [endoplasmic reticulum membrane] → coenzyme A [endoplasmic reticulum membrane] + triglyceride (1-18:0, 2-16:1, 3-18:0) [endoplasmic reticulum membrane]. diacylglycerol acyltransferase (1-18:0, 2-16:1, 3-18:0), ER membrane (No3), encoded by DGA1 [YOR245C].
- stearoyl-CoA + diglyceride (1-18:0, 2-18:1) → pmet_r_2389 in the endoplasmic reticulum membrane. diacylglycerol acyltransferase (1-18:0, 2-18:1, 3-18:0), ER membrane (arm), encoded by ARE1 [YCR048W] or ARE2 [YNR019W] or DGA1 [YOR245C].
- 2.69e-08 prot_P25628 [cytoplasm] + pmet_r_2389 [endoplasmic reticulum membrane] → coenzyme A [endoplasmic reticulum membrane] + triglyceride (1-18:0, 2-18:1, 3-18:0) [endoplasmic reticulum membrane]. diacylglycerol acyltransferase (1-18:0, 2-18:1, 3-18:0), ER membrane (No1), encoded by ARE1 [YCR048W].
- 2.69e-08 prot_P53629 [cytoplasm] + pmet_r_2389 [endoplasmic reticulum membrane] → coenzyme A [endoplasmic reticulum membrane] + triglyceride (1-18:0, 2-18:1, 3-18:0) [endoplasmic reticulum membrane]. diacylglycerol acyltransferase (1-18:0, 2-18:1, 3-18:0), ER membrane (No2), encoded by ARE2 [YNR019W].
- 0.00030193 prot_Q08650 [cytoplasm] + pmet_r_2389 [endoplasmic reticulum membrane] → coenzyme A [endoplasmic reticulum membrane] + triglyceride (1-18:0, 2-18:1, 3-18:0) [endoplasmic reticulum membrane]. diacylglycerol acyltransferase (1-18:0, 2-18:1, 3-18:0), ER membrane (No3), encoded by DGA1 [YOR245C].
- stearoyl-CoA + diglyceride (1-18:1, 2-16:1) → pmet_r_2390 in the endoplasmic reticulum membrane. diacylglycerol acyltransferase (1-18:1, 2-16:1, 3-18:0), ER membrane (arm), encoded by ARE1 [YCR048W] or ARE2 [YNR019W] or DGA1 [YOR245C].
- 2.69e-08 prot_P25628 [cytoplasm] + pmet_r_2390 [endoplasmic reticulum membrane] → coenzyme A [endoplasmic reticulum membrane] + triglyceride (1-18:1, 2-16:1, 3-18:0) [endoplasmic reticulum membrane]. diacylglycerol acyltransferase (1-18:1, 2-16:1, 3-18:0), ER membrane (No1), encoded by ARE1 [YCR048W].
- 2.69e-08 prot_P53629 [cytoplasm] + pmet_r_2390 [endoplasmic reticulum membrane] → coenzyme A [endoplasmic reticulum membrane] + triglyceride (1-18:1, 2-16:1, 3-18:0) [endoplasmic reticulum membrane]. diacylglycerol acyltransferase (1-18:1, 2-16:1, 3-18:0), ER membrane (No2), encoded by ARE2 [YNR019W].
- 0.00030193 prot_Q08650 [cytoplasm] + pmet_r_2390 [endoplasmic reticulum membrane] → coenzyme A [endoplasmic reticulum membrane] + triglyceride (1-18:1, 2-16:1, 3-18:0) [endoplasmic reticulum membrane]. diacylglycerol acyltransferase (1-18:1, 2-16:1, 3-18:0), ER membrane (No3), encoded by DGA1 [YOR245C].
- stearoyl-CoA + diglyceride (1-18:1, 2-18:1) → pmet_r_2391 in the endoplasmic reticulum membrane. diacylglycerol acyltransferase (1-18:1, 2-18:1, 3-18:0), ER membrane (arm), encoded by ARE1 [YCR048W] or ARE2 [YNR019W] or DGA1 [YOR245C].
- 2.69e-08 prot_P25628 [cytoplasm] + pmet_r_2391 [endoplasmic reticulum membrane] → coenzyme A [endoplasmic reticulum membrane] + triglyceride (1-18:1, 2-18:1, 3-18:0) [endoplasmic reticulum membrane]. diacylglycerol acyltransferase (1-18:1, 2-18:1, 3-18:0), ER membrane (No1), encoded by ARE1 [YCR048W].
- 2.69e-08 prot_P53629 [cytoplasm] + pmet_r_2391 [endoplasmic reticulum membrane] → coenzyme A [endoplasmic reticulum membrane] + triglyceride (1-18:1, 2-18:1, 3-18:0) [endoplasmic reticulum membrane]. diacylglycerol acyltransferase (1-18:1, 2-18:1, 3-18:0), ER membrane (No2), encoded by ARE2 [YNR019W].
- 0.00030193 prot_Q08650 [cytoplasm] + pmet_r_2391 [endoplasmic reticulum membrane] → coenzyme A [endoplasmic reticulum membrane] + triglyceride (1-18:1, 2-18:1, 3-18:0) [endoplasmic reticulum membrane]. diacylglycerol acyltransferase (1-18:1, 2-18:1, 3-18:0), ER membrane (No3), encoded by DGA1 [YOR245C].
- ergosteryl palmitoleate + H2O → pmet_r_3252 in the lipid particle. ergosteryl ester hydrolase (16:1), lipid particle (arm), encoded by TGL1 [YKL140W] or YEH1 [YLL012W].
- pmet_r_3252 [lipid particle] + 0.079365 prot_P34163 [cytoplasm] → ergosterol [lipid particle] + H+ [lipid particle] + palmitoleate [lipid particle]. ergosteryl ester hydrolase (16:1), lipid particle (No1), encoded by TGL1 [YKL140W].
- pmet_r_3252 [lipid particle] + 0.079365 prot_Q07804 [cytoplasm] → ergosterol [lipid particle] + H+ [lipid particle] + palmitoleate [lipid particle]. ergosteryl ester hydrolase (16:1), lipid particle (No2), encoded by YEH1 [YLL012W].
- H2O + ergosteryl oleate → pmet_r_3253 in the lipid particle. ergosteryl ester hydrolase (18:1), lipid particle (arm), encoded by TGL1 [YKL140W] or YEH1 [YLL012W].
- 0.079365 prot_P34163 [cytoplasm] + pmet_r_3253 [lipid particle] → ergosterol [lipid particle] + H+ [lipid particle] + oleate [lipid particle]. ergosteryl ester hydrolase (18:1), lipid particle (No1), encoded by TGL1 [YKL140W].
- 0.079365 prot_Q07804 [cytoplasm] + pmet_r_3253 [lipid particle] → ergosterol [lipid particle] + H+ [lipid particle] + oleate [lipid particle]. ergosteryl ester hydrolase (18:1), lipid particle (No2), encoded by YEH1 [YLL012W].
- triglyceride (1-16:0, 2-16:1, 3-16:0) + H2O → pmet_r_3264 in the lipid particle. TAG lipase (1-16:0, 2-16:1, 3-16:0), lipid particle (arm), encoded by LDH1 [YBR204C] or TGL4 [YKR089C] or TGL3 [YMR313C] or TGL5 [YOR081C] or ATG15 [YCR068W].
- pmet_r_3264 [lipid particle] + 2.2584e-05 prot_P38139 [cytoplasm] → H+ [lipid particle] + palmitate [lipid particle] + diglyceride (1-16:0, 2-16:1) [lipid particle]. TAG lipase (1-16:0, 2-16:1, 3-16:0), lipid particle (No1), encoded by LDH1 [YBR204C].
- 2.2584e-05 prot_P36165 [cytoplasm] + pmet_r_3264 [lipid particle] → H+ [lipid particle] + palmitate [lipid particle] + diglyceride (1-16:0, 2-16:1) [lipid particle]. TAG lipase (1-16:0, 2-16:1, 3-16:0), lipid particle (No2), encoded by TGL4 [YKR089C].
- pmet_r_3264 [lipid particle] + 2.2584e-05 prot_P40308 [cytoplasm] → H+ [lipid particle] + palmitate [lipid particle] + diglyceride (1-16:0, 2-16:1) [lipid particle]. TAG lipase (1-16:0, 2-16:1, 3-16:0), lipid particle (No3), encoded by TGL3 [YMR313C].
- 2.2584e-05 prot_Q12043 [cytoplasm] + pmet_r_3264 [lipid particle] → H+ [lipid particle] + palmitate [lipid particle] + diglyceride (1-16:0, 2-16:1) [lipid particle]. TAG lipase (1-16:0, 2-16:1, 3-16:0), lipid particle (No4), encoded by TGL5 [YOR081C].
- pmet_r_3264 [lipid particle] + 2.2584e-05 prot_P25641 [cytoplasm] → H+ [lipid particle] + palmitate [lipid particle] + diglyceride (1-16:0, 2-16:1) [lipid particle]. TAG lipase (1-16:0, 2-16:1, 3-16:0), lipid particle (No5), encoded by ATG15 [YCR068W].
- triglyceride (1-16:0, 2-16:1, 3-16:1) + H2O → pmet_r_3265 in the lipid particle. TAG lipase (1-16:0, 2-16:1, 3-16:1), lipid particle (arm), encoded by LDH1 [YBR204C] or TGL4 [YKR089C] or TGL3 [YMR313C] or TGL5 [YOR081C].
- 2.2584e-05 prot_P38139 [cytoplasm] + pmet_r_3265 [lipid particle] → H+ [lipid particle] + palmitoleate [lipid particle] + diglyceride (1-16:0, 2-16:1) [lipid particle]. TAG lipase (1-16:0, 2-16:1, 3-16:1), lipid particle (No1), encoded by LDH1 [YBR204C].
- 2.2584e-05 prot_P36165 [cytoplasm] + pmet_r_3265 [lipid particle] → H+ [lipid particle] + palmitoleate [lipid particle] + diglyceride (1-16:0, 2-16:1) [lipid particle]. TAG lipase (1-16:0, 2-16:1, 3-16:1), lipid particle (No2), encoded by TGL4 [YKR089C].
- 2.2584e-05 prot_P40308 [cytoplasm] + pmet_r_3265 [lipid particle] → H+ [lipid particle] + palmitoleate [lipid particle] + diglyceride (1-16:0, 2-16:1) [lipid particle]. TAG lipase (1-16:0, 2-16:1, 3-16:1), lipid particle (No3), encoded by TGL3 [YMR313C].
- 2.2584e-05 prot_Q12043 [cytoplasm] + pmet_r_3265 [lipid particle] → H+ [lipid particle] + palmitoleate [lipid particle] + diglyceride (1-16:0, 2-16:1) [lipid particle]. TAG lipase (1-16:0, 2-16:1, 3-16:1), lipid particle (No4), encoded by TGL5 [YOR081C].
- triglyceride (1-16:0, 2-16:1, 3-18:0) + H2O → pmet_r_3266 in the lipid particle. TAG lipase (1-16:0, 2-16:1, 3-18:0), lipid particle (arm), encoded by LDH1 [YBR204C] or TGL4 [YKR089C] or TGL3 [YMR313C] or TGL5 [YOR081C].
- 2.2584e-05 prot_P38139 [cytoplasm] + pmet_r_3266 [lipid particle] → H+ [lipid particle] + stearate [lipid particle] + diglyceride (1-16:0, 2-16:1) [lipid particle]. TAG lipase (1-16:0, 2-16:1, 3-18:0), lipid particle (No1), encoded by LDH1 [YBR204C].
- 2.2584e-05 prot_P36165 [cytoplasm] + pmet_r_3266 [lipid particle] → H+ [lipid particle] + stearate [lipid particle] + diglyceride (1-16:0, 2-16:1) [lipid particle]. TAG lipase (1-16:0, 2-16:1, 3-18:0), lipid particle (No2), encoded by TGL4 [YKR089C].
- 2.2584e-05 prot_P40308 [cytoplasm] + pmet_r_3266 [lipid particle] → H+ [lipid particle] + stearate [lipid particle] + diglyceride (1-16:0, 2-16:1) [lipid particle]. TAG lipase (1-16:0, 2-16:1, 3-18:0), lipid particle (No3), encoded by TGL3 [YMR313C].
- 2.2584e-05 prot_Q12043 [cytoplasm] + pmet_r_3266 [lipid particle] → H+ [lipid particle] + stearate [lipid particle] + diglyceride (1-16:0, 2-16:1) [lipid particle]. TAG lipase (1-16:0, 2-16:1, 3-18:0), lipid particle (No4), encoded by TGL5 [YOR081C].
- triglyceride (1-16:0, 2-16:1, 3-18:1) + H2O → pmet_r_3267 in the lipid particle. TAG lipase (1-16:0, 2-16:1, 3-18:1), lipid particle (arm), encoded by LDH1 [YBR204C] or TGL4 [YKR089C] or TGL3 [YMR313C] or TGL5 [YOR081C].
- 2.2584e-05 prot_P38139 [cytoplasm] + pmet_r_3267 [lipid particle] → H+ [lipid particle] + oleate [lipid particle] + diglyceride (1-16:0, 2-16:1) [lipid particle]. TAG lipase (1-16:0, 2-16:1, 3-18:1), lipid particle (No1), encoded by LDH1 [YBR204C].
- 2.2584e-05 prot_P36165 [cytoplasm] + pmet_r_3267 [lipid particle] → H+ [lipid particle] + oleate [lipid particle] + diglyceride (1-16:0, 2-16:1) [lipid particle]. TAG lipase (1-16:0, 2-16:1, 3-18:1), lipid particle (No2), encoded by TGL4 [YKR089C].
- 2.2584e-05 prot_P40308 [cytoplasm] + pmet_r_3267 [lipid particle] → H+ [lipid particle] + oleate [lipid particle] + diglyceride (1-16:0, 2-16:1) [lipid particle]. TAG lipase (1-16:0, 2-16:1, 3-18:1), lipid particle (No3), encoded by TGL3 [YMR313C].
- 2.2584e-05 prot_Q12043 [cytoplasm] + pmet_r_3267 [lipid particle] → H+ [lipid particle] + oleate [lipid particle] + diglyceride (1-16:0, 2-16:1) [lipid particle]. TAG lipase (1-16:0, 2-16:1, 3-18:1), lipid particle (No4), encoded by TGL5 [YOR081C].
- triglyceride (1-16:1, 2-16:1, 3-16:0) + H2O → pmet_r_3268 in the lipid particle. TAG lipase (1-16:1, 2-16:1, 3-16:0), lipid particle (arm), encoded by LDH1 [YBR204C] or TGL4 [YKR089C] or TGL3 [YMR313C] or TGL5 [YOR081C].